# Phosphatidylcholine biosynthesis PC(16:0/16:0) (PW002885)

Organism: Saccharomyces cerevisiae S288C
Source: YMDB

## Reactions of these enzymes among the pathway's metabolites
1. PE(16:0/16:0) => PC(16:0/16:0); enzyme: Phosphatidylethanolamine N-methyltransferase (PEM1)
2. PE(16:0/16:0) + S-Adenosyl-L-methionine => PE-NMe(16:0/16:0) + hydron + S-Adenosylhomocysteine; enzyme: Phosphatidylethanolamine N-methyltransferase (PEM1)
3. PE-NMe(16:0/16:0) + S-Adenosyl-L-methionine => PE-NMe2(16:0/16:0) + S-Adenosylhomocysteine + hydron; enzyme: Methylene-fatty-acyl-phospholipid synthase (OPI3)
4. PE-NMe2(16:0/16:0) + S-Adenosyl-L-methionine => S-Adenosylhomocysteine + hydron + PC(16:0/16:0); enzyme: Methylene-fatty-acyl-phospholipid synthase (OPI3)
5. PE-NMe2(16:0/16:0) + S-Adenosylmethionine => S-Adenosylhomocysteine + Hydrogen Ion + PC(16:0/16:0); enzyme: Methylene-fatty-acyl-phospholipid synthase (OPI3)
6. PE-NMe(16:0/16:0) + S-Adenosylmethionine => PE-NMe2(16:0/16:0) + S-Adenosylhomocysteine + Hydrogen Ion; enzyme: Methylene-fatty-acyl-phospholipid synthase (OPI3)
7. PE(16:0/16:0) + S-Adenosylmethionine => PE-NMe(16:0/16:0) + Hydrogen Ion + S-Adenosylhomocysteine; enzyme: Phosphatidylethanolamine N-methyltransferase (PEM1)

## Proteins
Phosphatidylethanolamine N-methyltransferase (PEM1, YGR157W, P05374); Methylene-fatty-acyl-phospholipid synthase (OPI3, YJR073C, P05375)

## Metabolites
S-Adenosylhomocysteine; S-Adenosylmethionine; S-Adenosyl-L-methionine; hydron; PC(16:0/16:0); PE(16:0/16:0); PE-NMe2(16:0/16:0); PE-NMe(16:0/16:0)